# Cardiolipin Biosynthesis CL(8:0/15:0/18:0/18:0) (SMP0310851)

Organism: Mus musculus
Category: Metabolite Pathway / Metabolic

## Description
Cardiolipin (CL) is an important component of the inner mitochondrial membrane where it constitutes about 20% of the total lipid composition. It is essential for the optimal function of numerous enzymes that are involved in mitochondrial energy metabolism (Wikipedia). Cardiolipin biosynthesis occurs mainly in the mitochondria, but there also exists an alternative synthesis route for CDP-diacylglycerol that takes place in the endoplasmic reticulum. This second route may supplement this pathway. All membrane-localized enzymes are coloured dark green in the image. First, dihydroxyacetone phosphate (or glycerone phosphate) from glycolysis is used by the cytosolic enzyme glycerol-3-phosphate dehydrogenase [NAD(+)] to synthesize sn-glycerol 3-phosphate. Second, the mitochondrial outer membrane enzyme glycerol-3-phosphate acyltransferase esterifies an acyl-group to the sn-1 position of sn-glycerol 3-phosphate to form 1-acyl-sn-glycerol 3-phosphate (lysophosphatidic acid or LPA). Third, the enzyme 1-acyl-sn-glycerol-3-phosphate acyltransferase converts LPA into phosphatidic acid (PA or 1,2-diacyl-sn-glycerol 3-phosphate) by esterifying an acyl-group to the sn-2 position of the glycerol backbone. PA is then transferred to the inner mitochondrial membrane to continue cardiolipin synthesis. Fourth, magnesium-dependent phosphatidate cytidylyltransferase catalyzes the conversion of PA into CDP-diacylglycerol. Fifth, CDP-diacylglycerol--glycerol-3-phosphate 3-phosphatidyltransferase synthesizes phosphatidylglycerophosphate (PGP). Sixth, phosphatidylglycerophosphatase and protein-tyrosine phosphatase dephosphorylates PGP to form phosphatidylglycerol (PG). Last, cardiolipin synthase catalyzes the synthesis of cardiolipin by transferring a phosphatidyl group from a second CDP-diacylglycerol to PG. It requires a divalent metal cation cofactor.

## References
PMID 3027100, PMID 3755721, PMID 3015943, PMID 1721057, PMID 16682971, PMID 16141072